Mus musculus (SchroederLabWSU/ecMMU1868-TPS): Inositol phosphate metabolism (part 2 of 2)
Organism: Mus musculus
253 reactions and 87 genes.

reaction | equation | compartment | EC | gene rule | PMID
Phosphatidylinositol 4-phosphate 3-kinase | ATP + 1-Phosphatidyl-1D-Myo-Inositol 4-Phosphate + 191212 prot_D3YY41 + 144995 prot_P26450 -> ADP + H+ + 1-Phosphatidyl-1D-Myo-Inositol 3,4-Bisphosphate | cytoplasm | - | Pik3ca and Pik3r1 | -
Phosphatidylinositol 4-phosphate 3-kinase | ATP + 1-Phosphatidyl-1D-Myo-Inositol 4-Phosphate + 0.142753 prot_B7ZNZ7 + 0.52993 prot_Q8C5Q7 -> ADP + H+ + 1-Phosphatidyl-1D-Myo-Inositol 3,4-Bisphosphate | cytoplasm | - | Hcst and Pik3cg | -
Phosphatidylinositol 4-phosphate 3-kinase | ATP + 1-Phosphatidyl-1D-Myo-Inositol 4-Phosphate + 5.20371 prot_P26450 + 2.35858 prot_Q3TNJ8 -> ADP + H+ + 1-Phosphatidyl-1D-Myo-Inositol 3,4-Bisphosphate | cytoplasm | - | Pik3r1 and Pik3cb | -
Phosphatidylinositol 4-phosphate 3-kinase | ATP + 1-Phosphatidyl-1D-Myo-Inositol 4-Phosphate + 191212 prot_D3YY41 + 141087 prot_O08908 -> ADP + H+ + 1-Phosphatidyl-1D-Myo-Inositol 3,4-Bisphosphate | cytoplasm | - | Pik3r2 and Pik3ca | -
Phosphatidylinositol 4-phosphate 3-kinase | ATP + 1-Phosphatidyl-1D-Myo-Inositol 4-Phosphate + 41.8951 prot_B0QZL5 + 28.5144 prot_O08908 -> ADP + H+ + 1-Phosphatidyl-1D-Myo-Inositol 3,4-Bisphosphate | cytoplasm | - | Pik3cd and Pik3r2 | -
Phosphatidylinositol 4-phosphate 3-kinase | ATP + 1-Phosphatidyl-1D-Myo-Inositol 4-Phosphate + 5.6316 prot_A0A6I8MWY4 -> ADP + H+ + 1-Phosphatidyl-1D-Myo-Inositol 3,4-Bisphosphate | cytoplasm | - | Pik3c2b | -
Phosphatidylinositol 4-phosphate 3-kinase | ATP + 1-Phosphatidyl-1D-Myo-Inositol 4-Phosphate + 130.995 prot_Q3UWW7 -> ADP + H+ + 1-Phosphatidyl-1D-Myo-Inositol 3,4-Bisphosphate | cytoplasm | - | Pik3c2a | -
Phosphatidylinositol 4-phosphate 3-kinase | ATP + 1-Phosphatidyl-1D-Myo-Inositol 4-Phosphate + 41.8951 prot_B0QZL5 + 19.1137 prot_Q64143 -> ADP + H+ + 1-Phosphatidyl-1D-Myo-Inositol 3,4-Bisphosphate | cytoplasm | - | Pik3cd and Pik3r3 | -
Phosphatidylinositol 4-phosphate 3-kinase | ATP + 1-Phosphatidyl-1D-Myo-Inositol 4-Phosphate + 41.8951 prot_B0QZL5 + 29.3042 prot_P26450 -> ADP + H+ + 1-Phosphatidyl-1D-Myo-Inositol 3,4-Bisphosphate | cytoplasm | - | Pik3cd and Pik3r1 | -
Phosphatidylinositol 4-phosphate 3-kinase | ATP + 1-Phosphatidyl-1D-Myo-Inositol 4-Phosphate + 2.10073 prot_Q3TNJ8 + 3.02307 prot_Q64143 -> ADP + H+ + 1-Phosphatidyl-1D-Myo-Inositol 3,4-Bisphosphate | cytoplasm | - | Pik3cb and Pik3r3 | -
Phosphatidylinositol 4-phosphate 3-kinase | ATP + 1-Phosphatidyl-1D-Myo-Inositol 4-Phosphate + 191212 prot_D3YY41 + 144995 prot_P26450 -> ADP + H+ + 1-Phosphatidyl-1D-Myo-Inositol 3,4-Bisphosphate | cytoplasm | - | Pik3r1 and Pik3ca | -
Phosphatidylinositol 4-phosphate phospholipase C | H2O + 1-Phosphatidyl-1D-Myo-Inositol 4-Phosphate + 0.308575 prot_Q9Z1B3 -> Diglyceride + H+ + (1R,2R,3R,4R,5R,6S)-2,3,5,6-Tetrahydroxy-4-(Phosphonatooxy)Cyclohexyl Phosphate | cytoplasm | - | Plcb1 | -
Inositol-1,4-bisphosphate 4-phosphatase | H2O + (1R,2R,3R,4R,5R,6S)-2,3,5,6-Tetrahydroxy-4-(Phosphonatooxy)Cyclohexyl Phosphate + 0.912804 prot_standard -> 1D-Myo-Inositol 1-Phosphate + Orthophosphate | cytoplasm | - | - | -
D-myo-Inositol-1,4-bisphosphate 1-phosphohydrolase | H2O + (1R,2R,3R,4R,5R,6S)-2,3,5,6-Tetrahydroxy-4-(Phosphonatooxy)Cyclohexyl Phosphate + 1.32411 prot_P49442 -> 1D-Myo-Inositol 4-Phosphate + Orthophosphate | cytoplasm | 3.1.3.57 | Inpp1 | -
1D-myo-Inositol 4-phosphate phosphohydrolase | H2O + 1D-Myo-Inositol 4-Phosphate + 17.6134 prot_O55023 -> Myo-Inositol + Orthophosphate | cytoplasm | 3.1.3.25 | Impa1 | -
1D-myo-Inositol 4-phosphate phosphohydrolase | H2O + 1D-Myo-Inositol 4-Phosphate + 18.3542 prot_Q91UZ5 -> Myo-Inositol + Orthophosphate | cytoplasm | 3.1.3.25 | Impa2 | -
Phosphatidylinositol 4-phosphate phospholipase C | H2O + 1-Phosphatidyl-1D-Myo-Inositol 4-Phosphate + 5.64205 prot_B2RXA1 -> Diglyceride + H+ + (1R,2R,3R,4R,5R,6S)-2,3,5,6-Tetrahydroxy-4-(Phosphonatooxy)Cyclohexyl Phosphate | cytoplasm | - | Plcxd2 | -
Phosphatidylinositol 4-phosphate phospholipase C | H2O + 1-Phosphatidyl-1D-Myo-Inositol 4-Phosphate + 0.299951 prot_Q91UZ1 -> Diglyceride + H+ + (1R,2R,3R,4R,5R,6S)-2,3,5,6-Tetrahydroxy-4-(Phosphonatooxy)Cyclohexyl Phosphate | cytoplasm | - | Plcb4 | -
Phosphatidylinositol 4-phosphate phospholipase C | H2O + 1-Phosphatidyl-1D-Myo-Inositol 4-Phosphate + 0.331179 prot_A2A4A6 -> Diglyceride + H+ + (1R,2R,3R,4R,5R,6S)-2,3,5,6-Tetrahydroxy-4-(Phosphonatooxy)Cyclohexyl Phosphate | cytoplasm | - | Plcg1 | -
Phosphatidylinositol 4-phosphate phospholipase C | H2O + 1-Phosphatidyl-1D-Myo-Inositol 4-Phosphate + 0.329079 prot_Q8CIH5 -> Diglyceride + H+ + (1R,2R,3R,4R,5R,6S)-2,3,5,6-Tetrahydroxy-4-(Phosphonatooxy)Cyclohexyl Phosphate | cytoplasm | - | Plcg2 | -
Phosphatidylinositol 4-phosphate phospholipase C | H2O + 1-Phosphatidyl-1D-Myo-Inositol 4-Phosphate + 0.299991 prot_A3KGF7 -> Diglyceride + H+ + (1R,2R,3R,4R,5R,6S)-2,3,5,6-Tetrahydroxy-4-(Phosphonatooxy)Cyclohexyl Phosphate | cytoplasm | - | Plcb2 | -
Phosphatidylinositol 4-phosphate phospholipase C | H2O + 1-Phosphatidyl-1D-Myo-Inositol 4-Phosphate + 0.206676 prot_Q8K3R3 -> Diglyceride + H+ + (1R,2R,3R,4R,5R,6S)-2,3,5,6-Tetrahydroxy-4-(Phosphonatooxy)Cyclohexyl Phosphate | cytoplasm | - | Plcd4 | -
Phosphatidylinositol 4-phosphate phospholipase C | H2O + 1-Phosphatidyl-1D-Myo-Inositol 4-Phosphate + 0.568667 prot_Q8K4S1 -> Diglyceride + H+ + (1R,2R,3R,4R,5R,6S)-2,3,5,6-Tetrahydroxy-4-(Phosphonatooxy)Cyclohexyl Phosphate | cytoplasm | - | Plce1 | -
Phosphatidylinositol 4-phosphate phospholipase C | H2O + 1-Phosphatidyl-1D-Myo-Inositol 4-Phosphate + 0.366326 prot_A2AP18 -> Diglyceride + H+ + (1R,2R,3R,4R,5R,6S)-2,3,5,6-Tetrahydroxy-4-(Phosphonatooxy)Cyclohexyl Phosphate | cytoplasm | - | Plch2 | -
Phosphatidylinositol 4-phosphate phospholipase C | H2O + 1-Phosphatidyl-1D-Myo-Inositol 4-Phosphate + 0.197563 prot_Q8K2J0 -> Diglyceride + H+ + (1R,2R,3R,4R,5R,6S)-2,3,5,6-Tetrahydroxy-4-(Phosphonatooxy)Cyclohexyl Phosphate | cytoplasm | - | Plcd3 | -
Phosphatidylinositol 4-phosphate phospholipase C | H2O + 1-Phosphatidyl-1D-Myo-Inositol 4-Phosphate + 0.166363 prot_Q8K4D7 -> Diglyceride + H+ + (1R,2R,3R,4R,5R,6S)-2,3,5,6-Tetrahydroxy-4-(Phosphonatooxy)Cyclohexyl Phosphate | cytoplasm | - | Plcz1 | -
Phosphatidylinositol 4-phosphate phospholipase C | H2O + 1-Phosphatidyl-1D-Myo-Inositol 4-Phosphate + 0.418602 prot_Q4KWH5 -> Diglyceride + H+ + (1R,2R,3R,4R,5R,6S)-2,3,5,6-Tetrahydroxy-4-(Phosphonatooxy)Cyclohexyl Phosphate | cytoplasm | - | Plch1 | -
Phosphatidylinositol 4-phosphate phospholipase C | H2O + 1-Phosphatidyl-1D-Myo-Inositol 4-Phosphate + 4.62698 prot_Q3USB7 -> Diglyceride + H+ + (1R,2R,3R,4R,5R,6S)-2,3,5,6-Tetrahydroxy-4-(Phosphonatooxy)Cyclohexyl Phosphate | cytoplasm | - | Plcl1 | -
Phosphatidylinositol 4-phosphate phospholipase C | H2O + 1-Phosphatidyl-1D-Myo-Inositol 4-Phosphate + 0.311008 prot_P51432 -> Diglyceride + H+ + (1R,2R,3R,4R,5R,6S)-2,3,5,6-Tetrahydroxy-4-(Phosphonatooxy)Cyclohexyl Phosphate | cytoplasm | - | Plcb3 | -
Phosphatidylinositol 4-phosphate phospholipase C | H2O + 1-Phosphatidyl-1D-Myo-Inositol 4-Phosphate + 0.191467 prot_Q8R3B1 -> Diglyceride + H+ + (1R,2R,3R,4R,5R,6S)-2,3,5,6-Tetrahydroxy-4-(Phosphonatooxy)Cyclohexyl Phosphate | cytoplasm | - | Plcd1 | -
Phosphatidylinositol-4-phosphate 4-phosphatase | H2O + 1-Phosphatidyl-1D-Myo-Inositol 4-Phosphate + 0.912804 prot_standard -> 1-Phosphatidyl-1D-Myo-Inositol + Orthophosphate | cytoplasm | - | - | -
Phosphatidylinositol 5-kinase | ATP + 1-Phosphatidyl-1D-Myo-Inositol + 4.45443 prot_P70181 -> ADP + H+ + 1-Phosphatidyl-1D-Myo-Inositol 5-Phosphate | cytoplasm | - | Pip5k1b | -
Phosphatidylinositol-5-phosphate 4-kinase | ATP + 1-Phosphatidyl-1D-Myo-Inositol 5-Phosphate + 4.31949 prot_A0A494BBQ4 -> ADP + H+ + Phosphatidylinositol 4,5-Bisphosphate | cytoplasm | - | Pi4k2a | -
Phosphatidylinositol-4,5-bisphosphate 5-phosphatase | H2O + Phosphatidylinositol 4,5-Bisphosphate + 5.82463 prot_F6X9A4 -> 1-Phosphatidyl-1D-Myo-Inositol 4-Phosphate + Orthophosphate | cytoplasm | - | Inpp5e | -
Phosphatidylinositol-4,5-bisphosphate 5-phosphatase | H2O + Phosphatidylinositol 4,5-Bisphosphate + 0.0852002 prot_Q6NVF0 -> 1-Phosphatidyl-1D-Myo-Inositol 4-Phosphate + Orthophosphate | cytoplasm | - | Ocrl | -
Phosphatidylinositol-4,5-bisphosphate 5-phosphatase | H2O + Phosphatidylinositol 4,5-Bisphosphate + 546.825 prot_Q2VTA1 -> 1-Phosphatidyl-1D-Myo-Inositol 4-Phosphate + Orthophosphate | cytoplasm | - | Synj2 | -
Phosphatidylinositol-4,5-bisphosphate 5-phosphatase | H2O + Phosphatidylinositol 4,5-Bisphosphate + 0.626035 prot_A0A0A0MQG5 -> 1-Phosphatidyl-1D-Myo-Inositol 4-Phosphate + Orthophosphate | cytoplasm | - | Inpp5b | -
Phosphatidylinositol 4,5-bisphosphate phospholipase C | H2O + Phosphatidylinositol 4,5-Bisphosphate + 0.308575 prot_Q9Z1B3 -> Diglyceride + H+ + 1D-Myo-Inositol 1,4,5-Trisphosphate | cytoplasm | - | Plcb1 | -
Inositol-1,4,5-trisphosphate 3-kinase | ATP + 1D-Myo-Inositol 1,4,5-Trisphosphate + 2612.05 prot_Q8R071 -> ADP + H+ + 1D-Myo-Inositol 1,3,4,5-Tetrakisphosphate | cytoplasm | - | Itpka | -
D-myo-Inositol 1,3,4,5-tetrakisphosphate 5-phosphohydrolase | H2O + 1D-Myo-Inositol 1,3,4,5-Tetrakisphosphate + 85.9788 prot_E9Q752 -> 1D-Myo-Inositol 1,3,4-Trisphosphate + Orthophosphate | cytoplasm | - | Inpp5d | -
Inositol-tetrakisphosphate 1-kinase | ATP + 1D-Myo-Inositol 1,3,4-Trisphosphate + 6.72864 prot_A0A087WNL3 -> ADP + H+ + 1D-Myo-Inositol 1,3,4,5-Tetrakisphosphate | cytoplasm | - | Itpk1 | -
D-myo-Inositol 1,3,4,5-tetrakisphosphate 5-phosphohydrolase | H2O + 1D-Myo-Inositol 1,3,4,5-Tetrakisphosphate + 3.78421 prot_A0A338P6C7 -> 1D-Myo-Inositol 1,3,4-Trisphosphate + Orthophosphate | cytoplasm | - | Synj1 | -
Inositol-1,3,4-trisphosphate 4-phosphatase | H2O + 1D-Myo-Inositol 1,3,4-Trisphosphate + 0.912804 prot_standard -> 1D-Myo-Inositol 1,3-Bisphosphate + Orthophosphate | cytoplasm | 3.1.3.66 | - | -
Inositol-1,3-bisphosphate 3-phosphatase | H2O + 1D-Myo-Inositol 1,3-Bisphosphate + 0.912804 prot_standard -> 1D-Myo-Inositol 1-Phosphate + Orthophosphate | cytoplasm | 3.1.3.64 | - | -
D-myo-Inositol 1,3,4-trisphosphate 1-phosphohydrolase | H2O + 1D-Myo-Inositol 1,3,4-Trisphosphate + 1.32411 prot_P49442 -> 1D-Myo-Inositol 3,4-Bisphosphate + Orthophosphate | cytoplasm | 3.1.3.57 | Inpp1 | -
D-myo-Inositol-3,4-bisphosphate 4-phosphohydrolase | H2O + 1D-Myo-Inositol 3,4-Bisphosphate + 2.87524 prot_A0A0A6YXS5 -> 1D-Myo-Inositol 3-Phosphate + Orthophosphate | cytoplasm | 3.1.3.66 | Inpp4a | -
D-myo-Inositol-3,4-bisphosphate 4-phosphohydrolase | H2O + 1D-Myo-Inositol 3,4-Bisphosphate + 7.36517 prot_Q1A6V0 -> 1D-Myo-Inositol 3-Phosphate + Orthophosphate | cytoplasm | 3.1.3.66 | Inpp4b | -
D-myo-Inositol 1,3,4,5-tetrakisphosphate 5-phosphohydrolase | H2O + 1D-Myo-Inositol 1,3,4,5-Tetrakisphosphate + 4.38807 prot_A0A1B0GR64 -> 1D-Myo-Inositol 1,3,4-Trisphosphate + Orthophosphate | cytoplasm | - | Inppl1 | -
D-myo-Inositol 1,3,4,5-tetrakisphosphate 5-phosphohydrolase | H2O + 1D-Myo-Inositol 1,3,4,5-Tetrakisphosphate + 0.0370966 prot_D3Z3P9 -> 1D-Myo-Inositol 1,3,4-Trisphosphate + Orthophosphate | cytoplasm | - | Inpp5j | -
D-myo-Inositol 1,3,4,5-tetrakisphosphate 5-phosphohydrolase | H2O + 1D-Myo-Inositol 1,3,4,5-Tetrakisphosphate + 0.626035 prot_A0A0A0MQG5 -> 1D-Myo-Inositol 1,3,4-Trisphosphate + Orthophosphate | cytoplasm | - | Inpp5b | -
D-myo-Inositol 1,3,4,5-tetrakisphosphate 5-phosphohydrolase | H2O + 1D-Myo-Inositol 1,3,4,5-Tetrakisphosphate + 6.0403 prot_F6X9A4 -> 1D-Myo-Inositol 1,3,4-Trisphosphate + Orthophosphate | cytoplasm | - | Inpp5e | -
D-myo-Inositol 1,3,4,5-tetrakisphosphate 5-phosphohydrolase | H2O + 1D-Myo-Inositol 1,3,4,5-Tetrakisphosphate + 0.0389069 prot_Q7TNC9 -> 1D-Myo-Inositol 1,3,4-Trisphosphate + Orthophosphate | cytoplasm | - | Inpp5a | -
D-myo-Inositol 1,3,4,5-tetrakisphosphate 3-phosphohydrolase | H2O + 1D-Myo-Inositol 1,3,4,5-Tetrakisphosphate + 1.66641 prot_Q8C9C2 -> 1D-Myo-Inositol 1,4,5-Trisphosphate + Orthophosphate | cytoplasm | - | Minpp1 | -
Inositol-1,4,5-trisphosphate 3-kinase | ATP + 1D-Myo-Inositol 1,4,5-Trisphosphate + 3820.15 prot_Q7TS72 -> ADP + H+ + 1D-Myo-Inositol 1,3,4,5-Tetrakisphosphate | cytoplasm | - | Itpkc | -
Inositol-1,4,5-trisphosphate 3-kinase | ATP + 1D-Myo-Inositol 1,4,5-Trisphosphate + 6.47276 prot_B2RXC2 -> ADP + H+ + 1D-Myo-Inositol 1,3,4,5-Tetrakisphosphate | cytoplasm | - | Itpkb | -
D-myo-Inositol-1,4,5-trisphosphate 5-phosphohydrolase | H2O + 1D-Myo-Inositol 1,4,5-Trisphosphate + 83.3333 prot_E9Q752 -> (1R,2R,3R,4R,5R,6S)-2,3,5,6-Tetrahydroxy-4-(Phosphonatooxy)Cyclohexyl Phosphate + Orthophosphate | cytoplasm | - | Inpp5d | -
D-myo-Inositol-1,4,5-trisphosphate 5-phosphohydrolase | H2O + 1D-Myo-Inositol 1,4,5-Trisphosphate + 3.30081 prot_A0A338P6C7 -> (1R,2R,3R,4R,5R,6S)-2,3,5,6-Tetrahydroxy-4-(Phosphonatooxy)Cyclohexyl Phosphate + Orthophosphate | cytoplasm | - | Synj1 | -
D-myo-Inositol-1,4,5-trisphosphate 5-phosphohydrolase | H2O + 1D-Myo-Inositol 1,4,5-Trisphosphate + 4.60943 prot_A0A1B0GR64 -> (1R,2R,3R,4R,5R,6S)-2,3,5,6-Tetrahydroxy-4-(Phosphonatooxy)Cyclohexyl Phosphate + Orthophosphate | cytoplasm | - | Inppl1 | -
D-myo-Inositol-1,4,5-trisphosphate 5-phosphohydrolase | H2O + 1D-Myo-Inositol 1,4,5-Trisphosphate + 0.0435284 prot_D3Z3P9 -> (1R,2R,3R,4R,5R,6S)-2,3,5,6-Tetrahydroxy-4-(Phosphonatooxy)Cyclohexyl Phosphate + Orthophosphate | cytoplasm | - | Inpp5j | -
D-myo-Inositol-1,4,5-trisphosphate 5-phosphohydrolase | H2O + 1D-Myo-Inositol 1,4,5-Trisphosphate + 0.626035 prot_A0A0A0MQG5 -> (1R,2R,3R,4R,5R,6S)-2,3,5,6-Tetrahydroxy-4-(Phosphonatooxy)Cyclohexyl Phosphate + Orthophosphate | cytoplasm | - | Inpp5b | -
D-myo-Inositol-1,4,5-trisphosphate 5-phosphohydrolase | H2O + 1D-Myo-Inositol 1,4,5-Trisphosphate + 7.83266 prot_F6X9A4 -> (1R,2R,3R,4R,5R,6S)-2,3,5,6-Tetrahydroxy-4-(Phosphonatooxy)Cyclohexyl Phosphate + Orthophosphate | cytoplasm | - | Inpp5e | -
D-myo-Inositol-1,4,5-trisphosphate 5-phosphohydrolase | H2O + 1D-Myo-Inositol 1,4,5-Trisphosphate + 0.0389069 prot_Q7TNC9 -> (1R,2R,3R,4R,5R,6S)-2,3,5,6-Tetrahydroxy-4-(Phosphonatooxy)Cyclohexyl Phosphate + Orthophosphate | cytoplasm | - | Inpp5a | -
Phosphatidylinositol 4,5-bisphosphate phospholipase C | H2O + Phosphatidylinositol 4,5-Bisphosphate + 0.191467 prot_Q8R3B1 -> Diglyceride + H+ + 1D-Myo-Inositol 1,4,5-Trisphosphate | cytoplasm | - | Plcd1 | -
Phosphatidylinositol 4,5-bisphosphate phospholipase C | H2O + Phosphatidylinositol 4,5-Bisphosphate + 0.299951 prot_Q91UZ1 -> Diglyceride + H+ + 1D-Myo-Inositol 1,4,5-Trisphosphate | cytoplasm | - | Plcb4 | -
Phosphatidylinositol 4,5-bisphosphate phospholipase C | H2O + Phosphatidylinositol 4,5-Bisphosphate + 0.311008 prot_P51432 -> Diglyceride + H+ + 1D-Myo-Inositol 1,4,5-Trisphosphate | cytoplasm | - | Plcb3 | -
Phosphatidylinositol 4,5-bisphosphate phospholipase C | H2O + Phosphatidylinositol 4,5-Bisphosphate + 4.06701 prot_Q3USB7 -> Diglyceride + H+ + 1D-Myo-Inositol 1,4,5-Trisphosphate | cytoplasm | - | Plcl1 | -
Phosphatidylinositol 4,5-bisphosphate phospholipase C | H2O + Phosphatidylinositol 4,5-Bisphosphate + 4.41032 prot_B2RXA1 -> Diglyceride + H+ + 1D-Myo-Inositol 1,4,5-Trisphosphate | cytoplasm | - | Plcxd2 | -
Phosphatidylinositol 4,5-bisphosphate phospholipase C | H2O + Phosphatidylinositol 4,5-Bisphosphate + 0.418602 prot_Q4KWH5 -> Diglyceride + H+ + 1D-Myo-Inositol 1,4,5-Trisphosphate | cytoplasm | - | Plch1 | -
Phosphatidylinositol 4,5-bisphosphate phospholipase C | H2O + Phosphatidylinositol 4,5-Bisphosphate + 0.329079 prot_Q8CIH5 -> Diglyceride + H+ + 1D-Myo-Inositol 1,4,5-Trisphosphate | cytoplasm | - | Plcg2 | -
Phosphatidylinositol 4,5-bisphosphate phospholipase C | H2O + Phosphatidylinositol 4,5-Bisphosphate + 0.366326 prot_A2AP18 -> Diglyceride + H+ + 1D-Myo-Inositol 1,4,5-Trisphosphate | cytoplasm | - | Plch2 | -
Phosphatidylinositol 4,5-bisphosphate phospholipase C | H2O + Phosphatidylinositol 4,5-Bisphosphate + 0.197563 prot_Q8K2J0 -> Diglyceride + H+ + 1D-Myo-Inositol 1,4,5-Trisphosphate | cytoplasm | - | Plcd3 | -
Phosphatidylinositol 4,5-bisphosphate phospholipase C | H2O + Phosphatidylinositol 4,5-Bisphosphate + 0.166363 prot_Q8K4D7 -> Diglyceride + H+ + 1D-Myo-Inositol 1,4,5-Trisphosphate | cytoplasm | - | Plcz1 | -
Phosphatidylinositol 4,5-bisphosphate phospholipase C | H2O + Phosphatidylinositol 4,5-Bisphosphate + 0.206676 prot_Q8K3R3 -> Diglyceride + H+ + 1D-Myo-Inositol 1,4,5-Trisphosphate | cytoplasm | - | Plcd4 | -
Phosphatidylinositol 4,5-bisphosphate phospholipase C | H2O + Phosphatidylinositol 4,5-Bisphosphate + 0.299991 prot_A3KGF7 -> Diglyceride + H+ + 1D-Myo-Inositol 1,4,5-Trisphosphate | cytoplasm | - | Plcb2 | -
Phosphatidylinositol 4,5-bisphosphate phospholipase C | H2O + Phosphatidylinositol 4,5-Bisphosphate + 0.331179 prot_A2A4A6 -> Diglyceride + H+ + 1D-Myo-Inositol 1,4,5-Trisphosphate | cytoplasm | - | Plcg1 | -
Phosphatidylinositol 4,5-bisphosphate phospholipase C | H2O + Phosphatidylinositol 4,5-Bisphosphate + 0.568667 prot_Q8K4S1 -> Diglyceride + H+ + 1D-Myo-Inositol 1,4,5-Trisphosphate | cytoplasm | - | Plce1 | -
Phosphatidylinositol-5-phosphate 4-kinase | ATP + 1-Phosphatidyl-1D-Myo-Inositol 5-Phosphate + 1.86613 prot_Q6PB48 -> ADP + H+ + Phosphatidylinositol 4,5-Bisphosphate | cytoplasm | - | Pi4kb | -
Phosphatidylinositol phospholipase C | H2O + 1-Phosphatidyl-1D-Myo-Inositol + 0.308575 prot_Q9Z1B3 -> Diglyceride + H+ + 1D-Myo-Inositol 1-Phosphate | cytoplasm | - | Plcb1 | -
Phosphatidylinositol phospholipase C | H2O + 1-Phosphatidyl-1D-Myo-Inositol + 0.0861048 prot_B2RXA1 -> Diglyceride + H+ + 1D-Myo-Inositol 1-Phosphate | cytoplasm | - | Plcxd2 | -
Phosphatidylinositol phospholipase C | H2O + 1-Phosphatidyl-1D-Myo-Inositol + 0.299951 prot_Q91UZ1 -> Diglyceride + H+ + 1D-Myo-Inositol 1-Phosphate | cytoplasm | - | Plcb4 | -
Phosphatidylinositol phospholipase C | H2O + 1-Phosphatidyl-1D-Myo-Inositol + 0.311008 prot_P51432 -> Diglyceride + H+ + 1D-Myo-Inositol 1-Phosphate | cytoplasm | - | Plcb3 | -
Phosphatidylinositol phospholipase C | H2O + 1-Phosphatidyl-1D-Myo-Inositol + 0.273518 prot_Q3USB7 -> Diglyceride + H+ + 1D-Myo-Inositol 1-Phosphate | cytoplasm | - | Plcl1 | -
Phosphatidylinositol phospholipase C | H2O + 1-Phosphatidyl-1D-Myo-Inositol + 0.299991 prot_A3KGF7 -> Diglyceride + H+ + 1D-Myo-Inositol 1-Phosphate | cytoplasm | - | Plcb2 | -
Phosphatidylinositol phospholipase C | H2O + 1-Phosphatidyl-1D-Myo-Inositol + 0.191467 prot_Q8R3B1 -> Diglyceride + H+ + 1D-Myo-Inositol 1-Phosphate | cytoplasm | - | Plcd1 | -
Phosphatidylinositol phospholipase C | H2O + 1-Phosphatidyl-1D-Myo-Inositol + 0.329079 prot_Q8CIH5 -> Diglyceride + H+ + 1D-Myo-Inositol 1-Phosphate | cytoplasm | - | Plcg2 | -
Phosphatidylinositol phospholipase C | H2O + 1-Phosphatidyl-1D-Myo-Inositol + 0.418602 prot_Q4KWH5 -> Diglyceride + H+ + 1D-Myo-Inositol 1-Phosphate | cytoplasm | - | Plch1 | -
Phosphatidylinositol phospholipase C | H2O + 1-Phosphatidyl-1D-Myo-Inositol + 0.197563 prot_Q8K2J0 -> Diglyceride + H+ + 1D-Myo-Inositol 1-Phosphate | cytoplasm | - | Plcd3 | -
Phosphatidylinositol phospholipase C | H2O + 1-Phosphatidyl-1D-Myo-Inositol + 0.166363 prot_Q8K4D7 -> Diglyceride + H+ + 1D-Myo-Inositol 1-Phosphate | cytoplasm | - | Plcz1 | -
Phosphatidylinositol phospholipase C | H2O + 1-Phosphatidyl-1D-Myo-Inositol + 0.206676 prot_Q8K3R3 -> Diglyceride + H+ + 1D-Myo-Inositol 1-Phosphate | cytoplasm | - | Plcd4 | -
Phosphatidylinositol phospholipase C | H2O + 1-Phosphatidyl-1D-Myo-Inositol + 0.366326 prot_A2AP18 -> Diglyceride + H+ + 1D-Myo-Inositol 1-Phosphate | cytoplasm | - | Plch2 | -
Phosphatidylinositol phospholipase C | H2O + 1-Phosphatidyl-1D-Myo-Inositol + 0.331179 prot_A2A4A6 -> Diglyceride + H+ + 1D-Myo-Inositol 1-Phosphate | cytoplasm | - | Plcg1 | -
Phosphatidylinositol phospholipase C | H2O + 1-Phosphatidyl-1D-Myo-Inositol + 0.568667 prot_Q8K4S1 -> Diglyceride + H+ + 1D-Myo-Inositol 1-Phosphate | cytoplasm | - | Plce1 | -
1-Phosphatidylinositol-4-Phosphate 5-Kinase | ATP [Golgi] + 1-Phosphatidyl-1D-Myo-Inositol [Golgi] + 4.45443 prot_P70181 [cytoplasm] -> ADP [Golgi] + H+ [Golgi] + 1-Phosphatidyl-1D-Myo-Inositol 5-Phosphate [Golgi] | several | - | Pip5k1b | -
Phosphatidylinositol-3, 4, 5-Trisphosphate 3-Phosphatase | H2O [Golgi] + 1-Phosphatidyl-1D-Myo-Inositol 5-Phosphate [Golgi] + 0.139172 prot_A0A1B0GS38 [cytoplasm] -> 1-Phosphatidyl-1D-Myo-Inositol [Golgi] + Orthophosphate [Golgi] | several | - | Tpte | -
1-Phosphatidylinositol-4-Phosphate 5-Kinase | ATP [Golgi] + 1-Phosphatidyl-1D-Myo-Inositol [Golgi] + 4.05575 prot_D3YUY3 [cytoplasm] -> ADP [Golgi] + H+ [Golgi] + 1-Phosphatidyl-1D-Myo-Inositol 5-Phosphate [Golgi] | several | - | Pip5k1a | -
Phosphatidylinositol-3, 4, 5-Trisphosphate 3-Phosphatase | H2O [Golgi] + 1-Phosphatidyl-1D-Myo-Inositol 5-Phosphate [Golgi] + 0.435567 prot_Q3UUT8 [cytoplasm] -> 1-Phosphatidyl-1D-Myo-Inositol [Golgi] + Orthophosphate [Golgi] | several | - | Pten | -
1-Phosphatidylinositol-4-Phosphate 5-Kinase | ATP [Golgi] + 1-Phosphatidyl-1D-Myo-Inositol [Golgi] + 3.31817 prot_Q6U7H8 [cytoplasm] -> ADP [Golgi] + H+ [Golgi] + 1-Phosphatidyl-1D-Myo-Inositol 5-Phosphate [Golgi] | several | - | Pip5kl1 | -
1-Phosphatidylinositol-4-Phosphate 5-Kinase | ATP [Golgi] + 1-Phosphatidyl-1D-Myo-Inositol [Golgi] + 5.53231 prot_F8WHW6 [cytoplasm] -> ADP [Golgi] + H+ [Golgi] + 1-Phosphatidyl-1D-Myo-Inositol 5-Phosphate [Golgi] | several | - | Pip5k1c | -
Phosphatidylinositol-3,4,5-trisphosphate 3-phosphatase, nuclear | H2O [nucleus] + 1-Phosphatidyl-1D-Myo-Inositol 3,4,5-Trisphosphate [nucleus] + 0.181947 prot_Q3UUT8 [cytoplasm] -> Phosphatidylinositol 4,5-Bisphosphate [nucleus] + Orthophosphate [nucleus] | several | - | Pten | -
Phosphatidylinositol 4,5-bisphosphate 3-kinase, nuclear | ATP [nucleus] + Phosphatidylinositol 4,5-Bisphosphate [nucleus] + 0.912804 prot_standard [cytoplasm] -> ADP [nucleus] + H+ [nucleus] + 1-Phosphatidyl-1D-Myo-Inositol 3,4,5-Trisphosphate [nucleus] | several | - | - | -
Phosphatidylinositol-3,4,5-trisphosphate 5-phosphatase, nuclear | H2O [nucleus] + 1-Phosphatidyl-1D-Myo-Inositol 3,4,5-Trisphosphate [nucleus] + 0.912804 prot_standard [cytoplasm] -> 1-Phosphatidyl-1D-Myo-Inositol 3,4-Bisphosphate [nucleus] + Orthophosphate [nucleus] | several | - | - | -
Phosphatidylinositol-3,4-bisphosphate 3-phosphatase, nuclear | H2O [nucleus] + 1-Phosphatidyl-1D-Myo-Inositol 3,4-Bisphosphate [nucleus] + 0.912804 prot_standard [cytoplasm] -> 1-Phosphatidyl-1D-Myo-Inositol 4-Phosphate [nucleus] + Orthophosphate [nucleus] | several | - | - | -
Phosphatidylinositol 4-phosphate 3-kinase, nuclear | ATP [nucleus] + 1-Phosphatidyl-1D-Myo-Inositol 4-Phosphate [nucleus] + 0.912804 prot_standard [cytoplasm] -> ADP [nucleus] + H+ [nucleus] + 1-Phosphatidyl-1D-Myo-Inositol 3,4-Bisphosphate [nucleus] | several | - | - | -
Phosphatidylinositol-3,4-bisphosphate 4-phosphatase, nuclear | H2O [nucleus] + 1-Phosphatidyl-1D-Myo-Inositol 3,4-Bisphosphate [nucleus] + 0.912804 prot_standard [cytoplasm] -> 1-Phosphatidyl-1D-Myo-Inositol 3-Phosphate [nucleus] + Orthophosphate [nucleus] | several | - | - | -
Phosphatidylinositol-3-phosphate 3-phosphatase, nuclear | H2O [nucleus] + 1-Phosphatidyl-1D-Myo-Inositol 3-Phosphate [nucleus] + 0.912804 prot_standard [cytoplasm] -> 1-Phosphatidyl-1D-Myo-Inositol [nucleus] + Orthophosphate [nucleus] | several | - | - | -
Phosphatidylinositol 3-kinase, nuclear | ATP [nucleus] + 1-Phosphatidyl-1D-Myo-Inositol [nucleus] + 0.912804 prot_standard [cytoplasm] -> ADP [nucleus] + H+ [nucleus] + 1-Phosphatidyl-1D-Myo-Inositol 3-Phosphate [nucleus] | several | - | - | -
Phosphatidylinositol 3-phosphate 4-kinase, nuclear | ATP [nucleus] + 1-Phosphatidyl-1D-Myo-Inositol 3-Phosphate [nucleus] + 0.912804 prot_standard [cytoplasm] -> ADP [nucleus] + H+ [nucleus] + 1-Phosphatidyl-1D-Myo-Inositol 3,4-Bisphosphate [nucleus] | several | - | - | -
Phosphatidylinositol 3,4-bisphosphate 5-kinase, nuclear | ATP [nucleus] + 1-Phosphatidyl-1D-Myo-Inositol 3,4-Bisphosphate [nucleus] + 0.912804 prot_standard [cytoplasm] -> ADP [nucleus] + H+ [nucleus] + 1-Phosphatidyl-1D-Myo-Inositol 3,4,5-Trisphosphate [nucleus] | several | - | - | -
Phosphatidylinositol 4-kinase, nuclear | ATP [nucleus] + 1-Phosphatidyl-1D-Myo-Inositol [nucleus] + 0.912804 prot_standard [cytoplasm] -> ADP [nucleus] + H+ [nucleus] + 1-Phosphatidyl-1D-Myo-Inositol 4-Phosphate [nucleus] | several | - | - | -
Phosphatidylinositol 4-phosphate 5-kinase, nuclear | ATP [nucleus] + 1-Phosphatidyl-1D-Myo-Inositol 4-Phosphate [nucleus] + 0.912804 prot_standard [cytoplasm] -> ADP [nucleus] + H+ [nucleus] + Phosphatidylinositol 4,5-Bisphosphate [nucleus] | several | - | - | -
Phosphatidylinositol-4,5-bisphosphate 5-phosphatase, nuclear | H2O [nucleus] + Phosphatidylinositol 4,5-Bisphosphate [nucleus] + 0.912804 prot_standard [cytoplasm] -> 1-Phosphatidyl-1D-Myo-Inositol 4-Phosphate [nucleus] + Orthophosphate [nucleus] | several | - | - | -
Phosphatidylinositol 4-phosphate phospholipase C, nucleus | H2O [nucleus] + 1-Phosphatidyl-1D-Myo-Inositol 4-Phosphate [nucleus] + 0.308575 prot_Q9Z1B3 [cytoplasm] -> Diglyceride [nucleus] + H+ [nucleus] + (1R,2R,3R,4R,5R,6S)-2,3,5,6-Tetrahydroxy-4-(Phosphonatooxy)Cyclohexyl Phosphate [nucleus] | several | - | Plcb1 | -
Phosphatidylinositol 5-kinase, nuclear | ATP [nucleus] + 1-Phosphatidyl-1D-Myo-Inositol [nucleus] + 0.912804 prot_standard [cytoplasm] -> ADP [nucleus] + H+ [nucleus] + 1-Phosphatidyl-1D-Myo-Inositol 5-Phosphate [nucleus] | several | - | - | -
Phosphatidylinositol-5-phosphate 4-kinase, nuclear | ATP [nucleus] + 1-Phosphatidyl-1D-Myo-Inositol 5-Phosphate [nucleus] + 0.912804 prot_standard [cytoplasm] -> ADP [nucleus] + H+ [nucleus] + Phosphatidylinositol 4,5-Bisphosphate [nucleus] | several | - | - | -
Phosphatidylinositol phospholipase C, nucleus | H2O [nucleus] + 1-Phosphatidyl-1D-Myo-Inositol [nucleus] + 0.308575 prot_Q9Z1B3 [cytoplasm] -> Diglyceride [nucleus] + H+ [nucleus] + 1D-Myo-Inositol 1-Phosphate [nucleus] | several | - | Plcb1 | -
5 diphosphoinositol 1 2 3 4 6 pentakisphosphate diphosphohydrolase | H2O + 5-Diphosphoinositol Pentakisphosphate + 411.278 prot_Q8BWD2 -> H+ + Myo-Inositol Hexakisphosphate + Orthophosphate | cytoplasm | 3.6.1.52 | Ip6k3 | -
5 diphosphoinositol 1 2 3 4 6 pentakisphosphate synthase | ATP + Myo-Inositol Hexakisphosphate + 478.185 prot_Q80V72 -> ADP + 5-Diphosphoinositol Pentakisphosphate | cytoplasm | 2.7.4.21 | Ip6k2 | -
5 diphosphoinositol 1 2 3 4 6 pentakisphosphate diphosphohydrolase | H2O + 5-Diphosphoinositol Pentakisphosphate + 456.546 prot_Q6PD10 -> H+ + Myo-Inositol Hexakisphosphate + Orthophosphate | cytoplasm | 3.6.1.52 | Ip6k1 | -
5 diphosphoinositol 1 2 3 4 6 pentakisphosphate synthase | ATP + Myo-Inositol Hexakisphosphate + 2120.3 prot_A0A087WPZ7 -> ADP + 5-Diphosphoinositol Pentakisphosphate | cytoplasm | 2.7.4.21 | Ppip5k2 | -
5 diphosphoinositol 1 2 3 4 6 pentakisphosphate synthase | ATP + Myo-Inositol Hexakisphosphate + 411.278 prot_Q8BWD2 -> ADP + 5-Diphosphoinositol Pentakisphosphate | cytoplasm | 2.7.4.21 | Ip6k3 | -
5 diphosphoinositol 1 2 3 4 6 pentakisphosphate synthase | ATP + Myo-Inositol Hexakisphosphate + 0.049553 prot_B0R0E7 -> ADP + 5-Diphosphoinositol Pentakisphosphate | cytoplasm | 2.7.4.21 | Ppip5k1 | -
5 diphosphoinositol 1 2 3 4 6 pentakisphosphate synthase | ATP + Myo-Inositol Hexakisphosphate + 456.546 prot_Q6PD10 -> ADP + 5-Diphosphoinositol Pentakisphosphate | cytoplasm | 2.7.4.21 | Ip6k1 | -